Cardiolipin Biosynthesis CL(18:1(11Z)/22:5(4Z,7Z,10Z,13Z,16Z)/22:6(4Z,7Z,10Z,13Z,16Z,19Z)/22:5(7Z,10Z,13Z,16Z,19Z)) (SMP0079001, PW080017)

Organism: Bos taurus
Category: Metabolic

Summary:
Cardiolipin (CL) is an important component of the inner mitochondrial membrane where it constitutes about 20% of the total lipid composition. It is essential for the optimal function of numerous enzymes that are involved in mitochondrial energy metabolism. (Wikipedia) Cardiolipin biosynthesis occurs mainly in the mitochondria, but there also exists an alternative synthesis route for CDP-diacylglycerol that takes place in the endoplasmic reticulum. This second route may supplement this pathway. All membrane-localized enzymes are coloured dark green in the image. First, dihydroxyacetone phosphate (or glycerone phosphate) from glycolysis is used by the cytosolic enzyme glycerol-3-phosphate dehydrogenase [NAD(+)] to synthesize sn-glycerol 3-phosphate. Second, the mitochondrial outer membrane enzyme glycerol-3-phosphate acyltransferase esterifies an acyl-group to the sn-1 position of sn-glycerol 3-phosphate to form 1-acyl-sn-glycerol 3-phosphate (lysophosphatidic acid or LPA). Third, the enzyme 1-acyl-sn-glycerol-3-phosphate acyltransferase converts LPA into phosphatidic acid (PA or 1,2-diacyl-sn-glycerol 3-phosphate) by esterifying an acyl-group to the sn-2 position of the glycerol backbone. PA is then transferred to the inner mitochondrial membrane to continue cardiolipin synthesis. Fourth, magnesium-dependent phosphatidate cytidylyltransferase catalyzes the conversion of PA into CDP-diacylglycerol. Fifth, CDP-diacylglycerol--glycerol-3-phosphate 3-phosphatidyltransferase synthesizes phosphatidylglycerophosphate (PGP). Sixth, phosphatidylglycerophosphatase and protein-tyrosine phosphatase dephosphorylates PGP to form phosphatidylglycerol (PG). Last, cardiolipin synthase catalyzes the synthesis of cardiolipin by transferring a phosphatidyl group from a second CDP-diacylglycerol to PG. It requires a divalent metal cation cofactor.

Steps:
1. NADH + Dihydroxyacetone phosphate + Hydrogen Ion => NAD + Glycerol 3-phosphate; catalyst: Glycerol-3-phosphate dehydrogenase [NAD(+)], cytoplasmic (GPD1)
2. Glycerol 3-phosphate + cis-Vaccenoyl-CoA => Coenzyme A + LPA(18:1(11Z)/0:0); catalyst: Dihydroxyacetone phosphate acyltransferase (GNPAT)
3. Osbondoyl-CoA + LPA(18:1(11Z)/0:0) => Coenzyme A + PA(18:1(11Z)/22:5(4Z,7Z,10Z,13Z,16Z)); catalyst: 1-acyl-sn-glycerol-3-phosphate acyltransferase delta (AGPAT4)
4. Transport: PA(18:1(11Z)/22:5(4Z,7Z,10Z,13Z,16Z)) [Mitochondrial Outer Membrane] => PA(18:1(11Z)/22:5(4Z,7Z,10Z,13Z,16Z)) [Mitochondrial Inner Membrane]
5. Cytidine triphosphate + PA(18:1(11Z)/22:5(4Z,7Z,10Z,13Z,16Z)) => CDP-DG(18:1(11Z)/22:5(4Z,7Z,10Z,13Z,16Z)) + Pyrophosphate; catalyst: Phosphatidate cytidylyltransferase 2 (CDS2); EC 2.7.7.41
6. CDP-DG(18:1(11Z)/22:5(4Z,7Z,10Z,13Z,16Z)) + Glycerol 3-phosphate => Cytidine monophosphate + PGP(18:1(11Z)/22:5(4Z,7Z,10Z,13Z,16Z)); catalyst: CDP-diacylglycerol--glycerol-3-phosphate 3-phosphatidyltransferase, mitochondrial (PGS1); EC 2.7.8.5
7. Water + PGP(18:1(11Z)/22:5(4Z,7Z,10Z,13Z,16Z)) => PG(18:1(11Z)/22:5(4Z,7Z,10Z,13Z,16Z)) + Phosphate; catalyst: Protein tyrosine phosphatase, mitochondrial 1 (PTPMT1)
8. PG(18:1(11Z)/22:5(4Z,7Z,10Z,13Z,16Z)) + CDP-DG(22:6(4Z,7Z,10Z,13Z,16Z,19Z)/22:5(7Z,10Z,13Z,16Z,19Z)) => Cytidine monophosphate + CL(18:1(11Z)/22:5(4Z,7Z,10Z,13Z,16Z)/22:6(4Z,7Z,10Z,13Z,16Z,19Z)/22:5(7Z,10Z,13Z,16Z,19Z)); catalyst: CRLS1 protein (CRLS1)

Linked pathways:
Glycolysis via Dihydroxyacetone phosphate

Proteins:
Glycerol-3-phosphate dehydrogenase [NAD(+)], cytoplasmic (GPD1, Q5EA88); Phosphatidate cytidylyltransferase 2 (CDS2, A0JNC1); Dihydroxyacetone phosphate acyltransferase (GNPAT, A4IF87); CDP-diacylglycerol--glycerol-3-phosphate 3-phosphatidyltransferase, mitochondrial (PGS1, Q2KJ28); CRLS1 protein (CRLS1, A5PJS7); Protein tyrosine phosphatase, mitochondrial 1 (PTPMT1, Q2NKZ7); 1-acyl-sn-glycerol-3-phosphate acyltransferase delta (AGPAT4, Q5E9R2)

Metabolites:
CDP-DG(18:1(11Z)/22:5(4Z,7Z,10Z,13Z,16Z)); CDP-DG(22:6(4Z,7Z,10Z,13Z,16Z,19Z)/22:5(7Z,10Z,13Z,16Z,19Z)); CL(18:1(11Z)/22:5(4Z,7Z,10Z,13Z,16Z)/22:6(4Z,7Z,10Z,13Z,16Z,19Z)/22:5(7Z,10Z,13Z,16Z,19Z)); Coenzyme A; Cytidine monophosphate; Cytidine triphosphate; Dihydroxyacetone phosphate; Glycerol 3-phosphate; Hydrogen Ion; LPA(18:1(11Z)/0:0); NAD; NADH; Osbondoyl-CoA; PA(18:1(11Z)/22:5(4Z,7Z,10Z,13Z,16Z)); PG(18:1(11Z)/22:5(4Z,7Z,10Z,13Z,16Z)); PGP(18:1(11Z)/22:5(4Z,7Z,10Z,13Z,16Z)); Phosphate; Pyrophosphate; Water; cis-Vaccenoyl-CoA